Inorganic Ion Transport and Metabolism in an organism or community that the file does not name
Subsystem of 2025-01-21-mbm-glucose-gf (C-CoMP-STC/GEM-mit1002), a genome-scale metabolic model of an organism or community that the file does not name. It holds 6 reactions and 5 genes.
The model file names no subsystems; reactions are grouped by the subsystem or pathway that their identifiers have in BiGG, VMH, KEGG or MetaCyc, so a group may be only a fragment of its pathway.

1. Cadmium-translocating P-type ATPase, EC 3.6.3.46, 3.6.3.3
   H2O [cytosol] + ATP [cytosol] + Cd2+ [cytosol] → ADP [cytosol] + Phosphate [cytosol] + H+ [cytosol] + Cd2+ [extracellular space]
   Genes: 318_gene and 275_gene
   MetaNetX MNXR96495

2. Proton sodium antiport
   H+ [cytosol] + Na+ [extracellular space] ⇌ H+ [extracellular space] + Na+ [cytosol]
   Genes: (1947_gene and 72_gene) or 2494_gene
   MetaNetX MNXR101803

3. Mercury (Hg+2) ABC transporter (periplasm)
   H2O [cytosol] + ATP [cytosol] + Hg2+ [cytosol] → ADP [cytosol] + Phosphate [cytosol] + H+ [cytosol] + Hg2+ [extracellular space]
   Genes: 318_gene and 275_gene
   MetaNetX MNXR100623

4. ATP phosphohydrolase (ferric-ion-transporting), EC 3.6.3.30
   H2O [cytosol] + ATP [cytosol] + fe3 [extracellular space] → ADP [cytosol] + Phosphate [cytosol] + H+ [cytosol] + fe3 [cytosol]
   Rhea 12333; MetaNetX MNXR99525

5. enterobactin Fe(III) binding (spontaneous)
   Enterobactin + fe3 ⇌ Fe-enterochlin  (extracellular space)
   MetaNetX MNXR135812

6. Chloride/proton antiport
   H+ [cytosol] + 2 Cl- [extracellular space] → H+ [extracellular space] + 2 Cl- [cytosol]
   MetaNetX MNXR96796

Genes: 318_gene, 275_gene, 1947_gene, 72_gene, 2494_gene